Caprolactam degradation in Faecalicoccus pleomorphus (metagenomic species pangenome msp_0831)
Subsystem of Gut microbiome atlas model msp_0831, a genome-scale metabolic model of Faecalicoccus pleomorphus (metagenomic species pangenome msp_0831). It holds 3 reactions.
The model file names no subsystems; reactions are grouped by the subsystem or pathway that their identifiers have in BiGG, VMH, KEGG or MetaCyc, so a group may be only a fragment of its pathway.

- NADH + H+ + Cyclohexanone -> NAD + Hexalin in the cytosol. cyclohexanol:NAD+ oxidoreductase (EC 1.1.1.90, 1.1.1.245), no gene assigned.
- H2O + 2-Oxepanone -> H+ + 6-Hydroxyhexanoate in the cytosol. epsilon-Caprolactone lactonohydrolase (EC 3.1.1.17), no gene assigned.
- NADPH + H+ + 6-Oxohexanoate -> NADP + 6-Hydroxyhexanoate in the cytosol. 6-Hydroxyhexanoate:NADP+ oxidoreductase (EC 1.1.1.2), no gene assigned.